crotonate fermentation (to acetate and cyclohexane carboxylate) in Coprococcus eutactus ATCC 27759
Subsystem of Generated by homology with MetaCyc database (JunGeng/Microbiota-D3), a genome-scale metabolic model of Coprococcus eutactus ATCC 27759. It holds 3 reactions and 3 genes.

reaction | equation | compartment | EC | gene rule | PMID
ACETYL-COA-ACETYLTRANSFER-RXN: acetyl-CoA C-acetyltransferase;acetoacetyl-CoA thiolase;acetyl-CoA acetyltransferase;acetoacetyl-CoA beta-ketothiolase | 2 acetyl-CoA <=> acetoacetyl-CoA + CoA | system | 2.3.1.9 | NQ536_RS07090 | -
RXN-11662: (S)-3-hydroxybutyryl-CoA dehydrogenase;hydroxybutyryl-coA dehydrogenase;(S)-3-hydroxybutanoyl-CoA dehydrogeanse | NAD+ + (S)-3-hydroxybutanoyl-CoA <=> acetoacetyl-CoA + NADH + H+ | system | 1.1.1.35 | NQ536_RS07080 | -
RXN-11667: crotonyl-CoA hydratase;(S)-3-hydroxybutanoyl-CoA hydratase;crotonase;(S)-3-hydroxybutanoyl-CoA hydro-lyase (crotonoyl-CoA-forming);3-hydroxybutyryl-CoA dehydratase | (S)-3-hydroxybutanoyl-CoA <=> crotonyl-CoA + H2O | system | 4.2.1.150 | NQ536_RS07085 | -